Cationic antimicrobial peptide (CAMP) resistance - Helicobacter pylori oki673
KEGG pathway hpyg01503
Organism: Helicobacter pylori oki673 (Prokaryotes > Bacteria > Campylobacterota > Helicobacter)
Projected from a reference pathway through KEGG orthologs, so not all of it need apply to this organism.
Only part of this genome's gene assignments is listed here.
Class: Human Diseases > Drug resistance: antimicrobial

Cationic antimicrobial peptides (CAMPs) play an important role in host defense against microbial infection and are key components of the innate immune response. These are found among all classes of life ranging from prokaryotes to humans. In addition to the natural peptides, thousands of synthetic variants have been produced. CAMPs weaken the integrity of the bacterial inner and outer membranes and subsequently kill bacterial cells. On the other hand, bacteria have developed a number of mechanisms against CAMPs. These resistance mechanisms include decreased affinity to CAMPs by substitution of anionic cell surface constituents with cationic molecules; biosynthesis and crosslinking of cell envelope components; external trapping mechanisms that bind or neutralize the CAMPs by direct secretion of proteins, or the release of CAMPs binding molecules from the host cell surface; membrane efflux pumps; and production of peptidases.

Interactions and regulation (reference wiring, genes placed by orthology)
- HPOKI673_06920 [lpxA] activates KDO2-lipid A.

Genes
- HPOKI673_06920: UDP-N-acetylglucosamine acyltransferase [K00677; EC 2.3.1.129]
- HPOKI673_03910: N-acetylmuramoyl-L-alanine amidase [K01448; EC 3.5.1.28]
- HPOKI673_07920: lipid A phosphoethanolamine transferase [K03760; EC 2.7.8.43]
- HPOKI673_02245: serine protease [K04771; EC 3.4.21.107]
- HPOKI673_03085: membrane protein [K12340]
- HPOKI673_07440: lipase [K12340]
